Organism: Mus musculus
Category: Metabolite Pathway / Metabolic
Propagated by homology from SMP0017029

Description:
A triglyceride (TG, triacylglycerol, TAG, or triacylglyceride) is an ester derived from glycerol and three fatty acids. Triglycerides are the main constituents of body fat in humans and other animals, as well as vegetable fat. They are also present in the blood to enable the bidirectional transference of adipose fat and blood glucose from the liver, and are a major component of human skin oils (Wikipedia). De novo biosynthesis of triglycerides is also known as the phosphatidic acid pathway, and it is mainly associated with the liver and adipose tissue. All membrane-localized enzymes are coloured dark green in the image. First, dihydroxyacetone phosphate (or glycerone phosphate) from glycolysis is used by the cytosolic enzyme glycerol-3-phosphate dehydrogenase [NAD(+)] to synthesize sn-glycerol 3-phosphate. Second, the mitochondrial outer membrane enzyme glycerol-3-phosphate acyltransferase esterifies an acyl-group to the sn-1 position of sn-glycerol 3-phosphate to form 1-acyl-sn-glycerol 3-phosphate (lysophosphatidic acid or LPA). The next three steps are localized to the endoplasmic reticulum membrane. The enzyme 1-acyl-sn-glycerol-3-phosphate acyltransferase converts LPA into phosphatidic acid (1,2-diacyl-sn-glycerol 3-phosphate) by esterifying an acyl-group to the sn-2 position of the glycerol backbone. Next, magnesium-dependent phosphatidate phosphatase catalyzes the conversion of phosphatidic acid into diacylglycerol. Last, the enzyme diacylglycerol O-acyltransferase synthesizes triacylglycerol from diacylglycerol and a fatty acyl-CoA.

Reactions and transport:
1. NADH + Dihydroxyacetone phosphate + Hydrogen Ion => NAD + Glycerol 3-phosphate; catalyst: Glycerol-3-phosphate dehydrogenase [NAD(+)], cytoplasmic (Gpd1)
2. Pentadecanoyl-CoA + Glycerol 3-phosphate => Coenzyme A + LPA(15:0/0:0); catalyst: Glycerol-3-phosphate acyltransferase 1, mitochondrial (Gpam)
3. Transport: LPA(15:0/0:0) [Mitochondrial Outer Membrane] => LPA(15:0/0:0) [Endoplasmic Reticulum Membrane]
4. Eicosanoyl-CoA + LPA(15:0/0:0) => Coenzyme A + PA(15:0/20:0); catalyst: 1-acyl-sn-glycerol-3-phosphate acyltransferase beta (Agpat2)
5. Water + PA(15:0/20:0) => Phosphate + DG(15:0/20:0/0:0); catalyst: Phosphatidate phosphatase LPIN1 (Lpin1)
6. Tetracosanoyl-CoA + DG(15:0/20:0/0:0) => Coenzyme A + TG(15:0/20:0/24:0); catalyst: Diacylglycerol O-acyltransferase 1 (Dgat1)

Linked pathways:
Glycolysis via Dihydroxyacetone phosphate

Proteins:
Diacylglycerol O-acyltransferase 1 (Dgat1, Q9Z2A7); Glycerol-3-phosphate acyltransferase 1, mitochondrial (Gpam, Q61586); Phosphatidate phosphatase LPIN1 (Lpin1, Q91ZP3); 1-acyl-sn-glycerol-3-phosphate acyltransferase beta (Agpat2, Q8K3K7); Glycerol-3-phosphate dehydrogenase [NAD(+)], cytoplasmic (Gpd1, P13707)

Metabolites:
Coenzyme A; DG(15:0/20:0/0:0); Dihydroxyacetone phosphate; Eicosanoyl-CoA; Glycerol 3-phosphate; Hydrogen Ion; LPA(15:0/0:0); NAD; NADH; PA(15:0/20:0); Pentadecanoyl-CoA; Phosphate; TG(15:0/20:0/24:0); Tetracosanoyl-CoA; Water

References:
PMID 8944226, PMID 3027100, PMID 3755721, PMID 3015943, PMID 11792863, PMID 11138012, PMID 16141072

Pathway: De Novo Triacylglycerol Biosynthesis TG(15:0/20:0/24:0) (SMP0064984, PW065994)